Glycine, serine and threonine metabolism in an organism or community that the file does not name
Subsystem of YH_bin_16_pep (JianfengLiu1/Biohydrogen_GEMs_iMeta), a genome-scale metabolic model of an organism or community that the file does not name. It holds 4 reactions and 3 genes.
The model file names no subsystems; reactions are grouped by the subsystem or pathway that their identifiers have in BiGG, VMH, KEGG or MetaCyc, so a group may be only a fragment of its pathway.

reaction | equation | compartment | EC | gene rule | PMID
BEF | Betaine aldehyde + FAD + H2O -> FADH2 + Glycine betaine + H+ | cytosol | - | - | -
DABAAT | L-2,4-Diaminobutanoate + 2-Oxoglutarate + H+ -> L-Aspartate 4-semialdehyde + L-Glutamate | cytosol | 2.6.1.76 | - | -
GCCa: Glycine-cleavage complex | Glycine + H+ + Lipoylprotein S2X -> S Aminomethyldihydrolipoylprotein CH6NS2X + CO2 | cytosol | 1.4.4.2 | YH_bin_16_GM001562 and YH_bin_16_GM001563 | -
SERR: Serine racemase | L-Serine <-> D-Serine | cytosol | 5.1.1.10, 5.1.1.18 | YH_bin_16_GM001302 | -